Vitamin B2 metabolism in Klebsiella pneumoniae UHKPC48
Subsystem of AGORA2 Klebsiella pneumoniae UHKPC48, a genome-scale metabolic model of Klebsiella pneumoniae UHKPC48, version 2.01. It holds 16 reactions and 23 genes.
Reactions are grouped by the subsystem they have in other AGORA2 strains.

1. 3,4-Dihydroxy-2-butanone-4-phosphate synthase, EC 4.1.99.12
   D-ribulose 5-phosphate(2-) → 3,4-dihydroxy-2-butanone 4-phosphate + Formate + H+  (cytoplasm)
   Genes: 1284801.3."3742_6.peg or 1284801.3.725_6".peg
   MetaNetX MNXR26412

2. riboflavin synthase, EC 2.5.1.9
   4-(1-D-Ribitylamino)-5-aminouracil + 3,4-dihydroxy-2-butanone 4-phosphate → 6,7-Dimethyl-8-(1-D-ribityl)lumazine + 2 H2O + phosphate  (cytoplasm)
   Genes: 1284801.3.4390_8.peg
   MetaNetX MNXR82301

3. riboflavin synthase, EC 2.5.1.9
   2 6,7-Dimethyl-8-(1-D-ribityl)lumazine → 4-(1-D-Ribitylamino)-5-aminouracil + Riboflavin  (cytoplasm)
   Genes: 1284801.3.3589_10.peg
   MetaNetX MNXR84099

4. CTP:riboflavin 5-phosphotransferase
   CTP + Riboflavin ⇌ CDP + FMN + H+  (cytoplasm)
   Genes: WP_002917950.1

5. Acid Phosphatase (FMN), EC 3.1.3.2
   FMN + H2O → phosphate + Riboflavin  (cytoplasm)
   Genes: WP_002895889.1 or WP_004151530.1
   MetaNetX MNXR68280

6. Riboflavin Kinase, EC 2.7.1.26
   ATP + Riboflavin → ADP + FMN + H+  (cytoplasm)
   Genes: 1284801.3.1414_17_19.peg
   KEGG R00549; MetaNetX MNXR103429

7. FMN Adenylyltransferase, EC 2.7.7.2
   ATP + FMN + H+ → FAD + Diphosphate  (cytoplasm)
   Genes: 1284801.3.1414_17_19.peg
   Rhea 17240; KEGG R00161; MetaNetX MNXR95501

8. FMN reductase, EC 1.5.1.29
   FMN + H+ + NADH → Reduced FMN + NAD+  (cytoplasm)
   Genes: WP_002898812.1 or HK51_RS02890
   MetaNetX MNXR69003

9. diaminohydroxyphosphoribosylaminopryrimidine deaminase (25drapp), EC 3.5.4.26
   2,5-Diamino-6-(ribosylamino)-4-(3H)-pyrimidinone 5-phosphate + H2O + H+ → 5-Amino-6-(5-phosphoribosylamino)uracil + Ammonium  (cytoplasm)
   Genes: 1284801.3.4389_2_5.peg

10. 5-amino-6-(5-phosphoribosylamino)uracil reductase, EC 1.1.1.193
   5-Amino-6-(5-phosphoribosylamino)uracil + H+ + NADPH → 5-Amino-6-(5-phosphoribitylamino)uracil + NADP+  (cytoplasm)
   Genes: 1284801.3.4389_2_5.peg
   MetaNetX MNXR745

11. pyrimidine phosphatase, EC 3.1.3.-
   5-Amino-6-(5-phosphoribitylamino)uracil + H2O → 4-(1-D-Ribitylamino)-5-aminouracil + phosphate  (cytoplasm)
   Genes: WP_002911505.1
   MetaNetX MNXR4352

12. Ferroxidase, EC 1.16.3.1
   4 Fe2+ + 4 H+ + O2 → 4 Fe3+ + 2 H2O  (cytoplasm)
   Genes: HK51_RS11890
   MetaNetX MNXR2250

13. GTP cyclohydrolase II, EC 3.5.4.25
   GTP + 3 H2O → 2,5-Diamino-6-hydroxy-4-(5-phosphoribosylamino)-pyrimidine + Formate + 2 H+ + Diphosphate  (cytoplasm)
   Genes: 1284801.3.3742_6.peg
   MetaNetX MNXR2835

14. diaminohydroxyphosphoribosylaminopyrimidine deaminase, EC 3.5.4.26
   2,5-Diamino-6-hydroxy-4-(5-phosphoribosylamino)-pyrimidine + H2O + H+ → 5-Amino-6-(5-phosphoribosylamino)uracil + Ammonium  (cytoplasm)
   Genes: (HK51_RS05500 and (HK51_RS05500 or WP_004152032.1)) or HK51_RS22880 or WP_002905525.1
   MetaNetX MNXR82287

15. GTP diphosphokinase, EC 2.7.6.5
   ATP + GTP → AMP + Guanosine 3-diphosphate 5-triphosphate + H+  (cytoplasm)
   Genes: HK51_RS0128200 or HK51_RS10260
   MetaNetX MNXR69192

16. 5-Nucleotidase (dTMP), EC 3.1.3.35, 3.1.3.5, 3.1.3.89
   H2O + NMN → phosphate + N-Ribosylnicotinamide  (cytoplasm)
   Genes: HK51_RS24205 or HK51_RS05015 or HK51_RS16325
   MetaNetX MNXR15016

Genes: WP_002895889.1, WP_004151530.1, 1284801.3.4389_2_5.peg, 1284801.3."3742_6.peg, 1284801.3.725_6".peg, HK51_RS05500, WP_004152032.1, HK51_RS22880, WP_002905525.1, HK51_RS11890, 1284801.3.1414_17_19.peg, WP_002898812.1, HK51_RS02890, 1284801.3.3742_6.peg, HK51_RS0128200, HK51_RS10260, HK51_RS24205, HK51_RS05015, HK51_RS16325, WP_002911505.1, WP_002917950.1, 1284801.3.4390_8.peg, 1284801.3.3589_10.peg